Andres (Talon-Jost/SynCom): L-ornithine degradation II (Stickland reaction)
Organism: an organism or community that the file does not name
3 reactions and 3 genes.

1. L-Arginine iminohydrolase, EC 3.5.3.6
   H2O + L-Arginine => NH3 + Citrulline  (cytosol)
   Genes: gnl_DSMZ_unitig_0_quiver_consensus_5299759_5300982

2. ornithine racemase, EC 5.1.1.10, 5.1.1.12
   Ornithine <=> D-Ornithine  (cytosol)
   Genes: gnl_DSMZ_unitig_0_quiver_consensus_3787173_3787856

3. Carbamoyl-phosphate:L-ornithine carbamoyltransferase, EC 2.1.3.3
   Carbamoylphosphate + Ornithine => Phosphate + H+ + Citrulline  (cytosol)
   Genes: gnl_DSMZ_unitig_0_quiver_consensus_5301069_5302070